A KEGG organism pathway
Organism: Gimesia benthica (Prokaryotes > Bacteria > Planctomycetota > Gimesia)
Projected from a reference pathway through KEGG orthologs, so not all of it need apply to this organism.

[Reaction sequence 1]
1) Sulfate => Adenylyl sulfate. ATP + Sulfate <=> Diphosphate + Adenylyl sulfate (R00529, EC 2.7.7.4). Catalysed by sulfate adenylyltransferase: F1728_28910.
2) Adenylyl sulfate => 3'-Phosphoadenylyl sulfate. ATP + Adenylyl sulfate <=> ADP + 3'-Phosphoadenylyl sulfate (R00509, EC 2.7.1.25). Catalysed by adenylylsulfate kinase: cysC (F1728_21740).
3) 3'-Phosphoadenylyl sulfate => Sulfite. Thioredoxin + 3'-Phosphoadenylyl sulfate <=> Thioredoxin disulfide + Sulfite + Adenosine 3',5'-bisphosphate (R02021, EC 1.8.4.8). Catalysed by phosphoadenosine phosphosulfate reductase: F1728_26010.
4) Sulfite => Hydrogen sulfide. Hydrogen sulfide + 6 Oxidized ferredoxin + 3 H2O <=> Sulfite + 6 Reduced ferredoxin + 6 H+ (R00859, EC 1.8.7.1). Catalysed by sulfite reductase (ferredoxin): F1728_26080.

[Further reactions]
* Thiosulfate => Tetrathionate. 2 Thiosulfate + 2 Ferricytochrome c <=> Tetrathionate + 2 Ferrocytochrome c (R00029, EC 1.8.2.2). Catalysed by thiosulfate dehydrogenase: F1728_30365.
* Hydrogen sulfide => L-Cysteine. O-Acetyl-L-serine + Hydrogen sulfide <=> L-Cysteine + Acetate (R00897, EC 2.5.1.47). Catalysed by cysteine synthase: cysK (F1728_15855).

The pathway described above: Sulfur cycle - Gimesia benthica
KEGG pathway gim01320
Class: Pathway map

[Modules complete in this genome]
* Cysteine biosynthesis, serine => cysteine (M00021)
* Assimilatory sulfate reduction, sulfate => H2S (M00176)
